One subsystem of bin42.mdl (vicru93/Community-scale-metabolic-modelling-in-AD), a genome-scale metabolic model of an organism or community that the file does not name: 14 reactions and 37 genes.
The model file names no subsystems; reactions are grouped by the subsystem or pathway that their identifiers have in BiGG, VMH, KEGG or MetaCyc, so a group may be only a fragment of its pathway.

- 2-Phospho-D-glycerate ⇌ 3-Phosphoglycerate in the cytosol. 2-Phospho-D-glycerate 2,3-phosphomutase (EC 5.4.2.12, 5.4.2.1, 5.4.2.11), encoded by bin42_SPAdes_re-assembly_contigs.fa_assembly.RAST.CDS.825 and bin42_SPAdes_re-assembly_contigs.fa_assembly.RAST.CDS.825_mRNA.
- ATP + 3-Phosphoglycerate ⇌ ADP + 1,3-Bisphospho-D-glycerate in the cytosol. ATP:3-phospho-D-glycerate 1-phosphotransferase (EC 2.7.2.3), encoded by bin42_SPAdes_re-assembly_contigs.fa_assembly.RAST.CDS.644_mRNA and bin42_SPAdes_re-assembly_contigs.fa_assembly.RAST.CDS.644.
- NAD + Phosphate + Glyceraldehyde3-phosphate ⇌ NADH + H+ + 1,3-Bisphospho-D-glycerate in the cytosol. D-Glyceraldehyde-3-phosphate:NAD+ oxidoreductase(phosphorylating) (EC 1.2.1.12, 1.2.1.59), encoded by bin42_SPAdes_re-assembly_contigs.fa_assembly.RAST.CDS.612 and bin42_SPAdes_re-assembly_contigs.fa_assembly.RAST.CDS.612_mRNA.
- H2O + 1,3-Bisphospho-D-glycerate → Phosphate + H+ + 3-Phosphoglycerate in the cytosol. 3-Phospho-D-glyceroyl phosphate phosphohydrolase (EC 3.6.1.7), encoded by bin42_SPAdes_re-assembly_contigs.fa_assembly.RAST.CDS.720.
- NADPH + H+ + 1,3-Bisphospho-D-glycerate → NADP + Phosphate + Glyceraldehyde3-phosphate in the cytosol. D-Glyceraldehyde-3-phosphate:NADP+ oxidoreductase(phosphorylating) (EC 1.2.1.13, 1.2.1.59), encoded by bin42_SPAdes_re-assembly_contigs.fa_assembly.RAST.CDS.612 and bin42_SPAdes_re-assembly_contigs.fa_assembly.RAST.CDS.612_mRNA.
- Glyceraldehyde3-phosphate ⇌ Glycerone-phosphate in the cytosol. D-glyceraldehyde-3-phosphate aldose-ketose-isomerase (EC 5.3.1.1), encoded by bin42_SPAdes_re-assembly_contigs.fa_assembly.RAST.CDS.643 and bin42_SPAdes_re-assembly_contigs.fa_assembly.RAST.CDS.643_mRNA.
- Pyruvate + TPP + H+ → CO2 + 2-Hydroxyethyl-ThPP in the cytosol. pyruvate:thiamin diphosphate acetaldehydetransferase (decarboxylating) (EC 1.2.4.1, 4.1.1.1, 2.2.1.6), encoded by (bin42_SPAdes_re-assembly_contigs.fa_assembly.RAST.CDS.101 and bin42_SPAdes_re-assembly_contigs.fa_assembly.RAST.CDS.101_mRNA) or (bin42_SPAdes_re-assembly_contigs.fa_assembly.RAST.CDS.100_mRNA and bin42_SPAdes_re-assembly_contigs.fa_assembly.RAST.CDS.813 and bin42_SPAdes_re-assembly_contigs.fa_assembly.RAST.CDS.813_mRNA and bin42_SPAdes_re-assembly_contigs.fa_assembly.RAST.CDS.100).
- 2-Phospho-D-glycerate ⇌ H2O + Phosphoenolpyruvate in the cytosol. 2-phospho-D-glycerate hydro-lyase (phosphoenolpyruvate-forming) (EC 4.2.1.11), encoded by bin42_SPAdes_re-assembly_contigs.fa_assembly.RAST.CDS.351 and bin42_SPAdes_re-assembly_contigs.fa_assembly.RAST.CDS.351_mRNA.
- Glucose-1-phosphate ⇌ D-glucose-6-phosphate in the cytosol. alpha-D-Glucose 1-phosphate 1,6-phosphomutase (EC 5.4.2.2, 5.4.2.5), encoded by bin42_SPAdes_re-assembly_contigs.fa_assembly.RAST.CDS.833.
- CoA + Pyruvate + 2 Oxidizedferredoxin → CO2 + Acetyl-CoA + H+ + 2 Reducedferredoxin in the cytosol. pyruvate:ferredoxin 2-oxidoreductase (CoA-acetylating) (EC 1.2.7.1, 1.2.7.-), encoded by (bin42_SPAdes_re-assembly_contigs.fa_assembly.RAST.CDS.1075_mRNA and bin42_SPAdes_re-assembly_contigs.fa_assembly.RAST.CDS.1073_mRNA and bin42_SPAdes_re-assembly_contigs.fa_assembly.RAST.CDS.1076 and bin42_SPAdes_re-assembly_contigs.fa_assembly.RAST.CDS.1075 and bin42_SPAdes_re-assembly_contigs.fa_assembly.RAST.CDS.1074_mRNA and bin42_SPAdes_re-assembly_contigs.fa_assembly.RAST.CDS.1074 and bin42_SPAdes_re-assembly_contigs.fa_assembly.RAST.CDS.1073 and bin42_SPAdes_re-assembly_contigs.fa_assembly.RAST.CDS.1076_mRNA) or (bin42_SPAdes_re-assembly_contigs.fa_assembly.RAST.CDS.1055 and bin42_SPAdes_re-assembly_contigs.fa_assembly.RAST.CDS.639) or (bin42_SPAdes_re-assembly_contigs.fa_assembly.RAST.CDS.1055 and bin42_SPAdes_re-assembly_contigs.fa_assembly.RAST.CDS.638) or (bin42_SPAdes_re-assembly_contigs.fa_assembly.RAST.CDS.1054 and bin42_SPAdes_re-assembly_contigs.fa_assembly.RAST.CDS.637).
- ADP + Phosphate + Acetyl-CoA → ATP + CoA + Acetate in the cytosol. Acetate:CoA ligase (ADP-forming) (EC 6.2.1.13), encoded by bin42_SPAdes_re-assembly_contigs.fa_assembly.RAST.CDS.997_mRNA and bin42_SPAdes_re-assembly_contigs.fa_assembly.RAST.CDS.997.
- ATP + CoA + Acetate → PPi + AMP + Acetyl-CoA + H+ in the cytosol. Acetate:CoA ligase (AMP-forming) (EC 6.2.1.1), encoded by bin42_SPAdes_re-assembly_contigs.fa_assembly.RAST.CDS.1052_mRNA and bin42_SPAdes_re-assembly_contigs.fa_assembly.RAST.CDS.1050 and bin42_SPAdes_re-assembly_contigs.fa_assembly.RAST.CDS.1052 and bin42_SPAdes_re-assembly_contigs.fa_assembly.RAST.CDS.1050_mRNA.
- Glucose-1-phosphate ⇌ 6-O-phosphonato-alpha-D-glucopyranose in the cytosol. phosphoglucose mutase (EC 5.4.2.2), encoded by bin42_SPAdes_re-assembly_contigs.fa_assembly.RAST.CDS.833.
- D-fructose-6-phosphate → D-glucose-6-phosphate in the cytosol. D-glucose-6-phosphate aldose-ketose-isomerase (EC 5.3.1.9), no gene assigned.

Genes: bin42_SPAdes_re-assembly_contigs.fa_assembly.RAST.CDS.997_mRNA, bin42_SPAdes_re-assembly_contigs.fa_assembly.RAST.CDS.997, bin42_SPAdes_re-assembly_contigs.fa_assembly.RAST.CDS.612, bin42_SPAdes_re-assembly_contigs.fa_assembly.RAST.CDS.612_mRNA, bin42_SPAdes_re-assembly_contigs.fa_assembly.RAST.CDS.643, bin42_SPAdes_re-assembly_contigs.fa_assembly.RAST.CDS.643_mRNA, bin42_SPAdes_re-assembly_contigs.fa_assembly.RAST.CDS.644_mRNA, bin42_SPAdes_re-assembly_contigs.fa_assembly.RAST.CDS.644, bin42_SPAdes_re-assembly_contigs.fa_assembly.RAST.CDS.825, bin42_SPAdes_re-assembly_contigs.fa_assembly.RAST.CDS.825_mRNA, bin42_SPAdes_re-assembly_contigs.fa_assembly.RAST.CDS.720, bin42_SPAdes_re-assembly_contigs.fa_assembly.RAST.CDS.101, bin42_SPAdes_re-assembly_contigs.fa_assembly.RAST.CDS.101_mRNA, bin42_SPAdes_re-assembly_contigs.fa_assembly.RAST.CDS.100_mRNA, bin42_SPAdes_re-assembly_contigs.fa_assembly.RAST.CDS.813, bin42_SPAdes_re-assembly_contigs.fa_assembly.RAST.CDS.813_mRNA, bin42_SPAdes_re-assembly_contigs.fa_assembly.RAST.CDS.100, bin42_SPAdes_re-assembly_contigs.fa_assembly.RAST.CDS.351, bin42_SPAdes_re-assembly_contigs.fa_assembly.RAST.CDS.351_mRNA, bin42_SPAdes_re-assembly_contigs.fa_assembly.RAST.CDS.1052_mRNA, bin42_SPAdes_re-assembly_contigs.fa_assembly.RAST.CDS.1050, bin42_SPAdes_re-assembly_contigs.fa_assembly.RAST.CDS.1052, bin42_SPAdes_re-assembly_contigs.fa_assembly.RAST.CDS.1050_mRNA, bin42_SPAdes_re-assembly_contigs.fa_assembly.RAST.CDS.833, bin42_SPAdes_re-assembly_contigs.fa_assembly.RAST.CDS.1075_mRNA, bin42_SPAdes_re-assembly_contigs.fa_assembly.RAST.CDS.1073_mRNA, bin42_SPAdes_re-assembly_contigs.fa_assembly.RAST.CDS.1076, bin42_SPAdes_re-assembly_contigs.fa_assembly.RAST.CDS.1075, bin42_SPAdes_re-assembly_contigs.fa_assembly.RAST.CDS.1074_mRNA, bin42_SPAdes_re-assembly_contigs.fa_assembly.RAST.CDS.1074, bin42_SPAdes_re-assembly_contigs.fa_assembly.RAST.CDS.1073, bin42_SPAdes_re-assembly_contigs.fa_assembly.RAST.CDS.1076_mRNA, bin42_SPAdes_re-assembly_contigs.fa_assembly.RAST.CDS.1055, bin42_SPAdes_re-assembly_contigs.fa_assembly.RAST.CDS.639, bin42_SPAdes_re-assembly_contigs.fa_assembly.RAST.CDS.638, bin42_SPAdes_re-assembly_contigs.fa_assembly.RAST.CDS.1054, bin42_SPAdes_re-assembly_contigs.fa_assembly.RAST.CDS.637

Subsystem: Glycolysis / Gluconeogenesis